Tropane, piperidine and pyridine alkaloid biosynthesis in Thermofilum pendens (strain Hrk 5)
Subsystem of Path2Models BMID000000141840, a genome-scale metabolic model of Thermofilum pendens (strain Hrk 5). It holds 3 reactions and 4 genes.
The model assigns no subsystems; reactions are grouped by the KEGG pathway of their KEGG reaction, so a group may be only a fragment of its pathway. Arrows are two-way because the pipeline did not curate directions.

1. L-Phenylalanine:2-oxoglutarate aminotransferase (MNXR32168_i), EC 2.6.1.1, 2.6.1.24, 2.6.1.42, 2.6.1.5, 2.6.1.57, 2.6.1.58, 2.6.1.60, 2.6.1.7, 2.6.1.9
   2-oxoglutarate + L-phenylalanine <=> keto-phenylpyruvate + L-glutamate  (intracellular)
   Genes: TPEN_RS00410 [Tpen_0081] or TPEN_RS01270 [Tpen_0255] or TPEN_RS07255 [Tpen_1417] or TPEN_RS08495 [Tpen_1664]

2. L-phenylalanine:pyruvate aminotransferase (MNXR8072_i), EC 2.6.1.58
   pyruvate + L-phenylalanine <=> keto-phenylpyruvate + L-alanine zwitterion  (intracellular)
   Genes: TPEN_RS00410 [Tpen_0081] or TPEN_RS01270 [Tpen_0255] or TPEN_RS07255 [Tpen_1417] or TPEN_RS08495 [Tpen_1664]

3. (S)-2-Amino-6-oxohexanoate hydro-lyase (spontaneous) (MNXR317_i), EC 1.4.1.18
   H(+) + H2O + L-1-piperideine-6-carboxylate <=> allysine zwitterion  (intracellular)